Peptidoglycan biosynthesis in Thermoanaerobacterium xylanolyticum (strain ATCC 49914 / DSM 7097 / LX-11)
Subsystem of Path2Models BMID000000141681, a genome-scale metabolic model of Thermoanaerobacterium xylanolyticum (strain ATCC 49914 / DSM 7097 / LX-11). It holds 15 reactions and 13 genes.
The model assigns no subsystems; reactions are grouped by the KEGG pathway of their KEGG reaction, so a group may be only a fragment of its pathway. Arrows are two-way because the pipeline did not curate directions.

reaction | equation | compartment | EC | gene rule | PMID
MNXR5251_i: UDP-N-acetylmuramoyl-L-alanyl-D-glutamyl-meso-2,6-diaminoheptanedioate:D-alanyl-D-alanine ligase(ADP-forming) | H(+) + UDP-N-acetylmuramoyl-L-alanyl-D-glutamyl-6-carboxy-L-lysyl-D-alanyl-D-alanine + ADP + phosphate <=> UDP-N-acetylmuramoyl-L-alanyl-D-gamma-glutamyl-meso-2,6-diaminoheptanedioate(4-) + ATP + D-alanyl-D-alanine | intracellular | 6.3.2.10, 6.3.2.15 | Thexy_1060 | -
MNXR614_i: D-alanine:D-alanine ligase (ADP-forming) | H(+) + D-alanyl-D-alanine + ADP + phosphate <=> 2 D-alanine zwitterion + ATP | intracellular | 6.3.2.4 | Thexy_0178 | -
MNXR56012_i: UDP-N-acetylmuramoyl-L-alanyl-D-glutamyl-L-lysine:alanyl-D-alanine ligase (ADP-forming) | H(+) + ADP + UDP-N-acetyl-alpha-D-muramoyl-L-alanyl-gamma-D-glutamyl-L-lysyl-D-alanyl-D-alanine + phosphate <=> ATP + D-alanyl-D-alanine + UDP-N-acetylmuramoyl-L-alanyl-D-gamma-glutamyl-L-lysine(3-) | intracellular | 6.3.2.10 | Thexy_1060 | -
MNXR5186_i: UDP-N-acetylmuramoyl-L-alanyl-D-glutamate:(L)-meso-2,6-diaminoheptanedioate gamma-ligase (ADP-forming) | H(+) + UDP-N-acetylmuramoyl-L-alanyl-D-gamma-glutamyl-meso-2,6-diaminoheptanedioate(4-) + ADP + phosphate <=> ATP + meso-2,6-diaminopimelic acid dizwitterion + UDP-N-acetylmuramoyl-L-alanyl-D-glutamate(4-) | intracellular | 6.3.2.13 | Thexy_1059 | -
MNXR5205_i: UDP-N-acetylmuramoyl-L-alanine:D-glutamate ligase(ADP-forming) | H(+) + ADP + phosphate + UDP-N-acetylmuramoyl-L-alanyl-D-glutamate(4-) <=> UDP-N-acetylmuramoyl-L-alaninate(3-) + ATP + D-glutamate | intracellular | 6.3.2.9 | Thexy_1062 | -
MNXR55986_i: UDP-N-acetylmuramate:L-alanine ligase (ADP-forming) | H(+) + UDP-N-acetylmuramoyl-L-alaninate(3-) + ADP + phosphate <=> ATP + L-alanine zwitterion + UDP-N-acetyl-alpha-D-muramate | intracellular | 6.3.2.8 | Thexy_0143 | -
MNXR56251_i: UDP-N-acetylmuramate:NADP+ oxidoreductase | H(+) + NADH(2-) + UDP-N-acetyl-3-O-(1-carboxylatovinyl)-alpha-D-glucosamine <=> UDP-N-acetyl-alpha-D-muramate + NAD(+) | intracellular | 1.1.1.158 | Thexy_0610 | -
MNXR55988_i: UDP-N-acetylmuramate:NADP+ oxidoreductase | H(+) + UDP-N-acetyl-3-O-(1-carboxylatovinyl)-alpha-D-glucosamine + NADPH <=> NADP(+) + UDP-N-acetyl-alpha-D-muramate | intracellular | 1.1.1.158 | Thexy_0610 | -
MNXR56541_i: undecaprenyl-diphosphate phosphohydrolase | H2O + Undecaprenyl diphosphate <=> H(+) + ditrans,octacis-undecaprenyl phosphate + phosphate | intracellular | 3.6.1.27 | Thexy_1097 | -
MNXR59903_i: UDPMurAc(oyl-L-Ala-D-gamma-Glu-L-Lys-D-Ala-D-Ala):undecaprenyl-phosphate phospho-N-acetylmuramoyl-pentapeptide-transferase | undecaprenyldiphosphonato-N-acetylmuramoyl-L-alanyl-D-gamma-glutamyl-L-lysyl-D-alanyl-D-alanine + UMP(2-) <=> UDP-N-acetyl-alpha-D-muramoyl-L-alanyl-gamma-D-glutamyl-L-lysyl-D-alanyl-D-alanine + ditrans,octacis-undecaprenyl phosphate | intracellular | 2.7.8.13 | Thexy_1061 | -
MNXR36199_i: UDP-N-acetylmuramoyl-L-alanyl-gamma-D-glutamyl-meso-2,6-diaminopimeloyl-D-alanyl-D-alanine:undecaprenyl-phosphate phospho-N-acetylmuramoyl-pentapeptide-transferase | UDP-N-acetylmuramoyl-L-alanyl-D-glutamyl-6-carboxy-L-lysyl-D-alanyl-D-alanine + ditrans,octacis-undecaprenyl phosphate <=> N-acetylmuramoyl-L-alanyl-D-glutamyl-meso-2,6-diaminopimelyl-D-alanyl-D-alanine-diphosphoundecaprenol + UMP(2-) | intracellular | 2.7.8.13 | Thexy_1061 | -
MNXR55985_i: UDP-N-acetyl-D-glucosamine:undecaprenyl-diphospho-N-acetylmuramoyl-L-alanyl-gamma-D-glutamyl-meso-2,6-diaminopimeloyl-D-alanyl-D-alanine 4-beta-N-acetylglucosaminlytransferase | H(+) + N-acetylmuramoyl-L-alanyl-D-glutamyl-meso-2,6-diaminopimelyl-D-alanyl-D-alanine-diphosphoundecaprenyl-N-acetylglucosamine + UDP <=> N-acetylmuramoyl-L-alanyl-D-glutamyl-meso-2,6-diaminopimelyl-D-alanyl-D-alanine-diphosphoundecaprenol + UDP-N-acetyl-alpha-D-glucosamine(2-) | intracellular | 2.4.1.227 | Thexy_1064 | -
MNXR55980_i: Phosphoenolpyruvate:UDP-N-acetyl-D-glucosamine 1-carboxyvinyl-transferase | UDP-N-acetyl-alpha-D-glucosamine(2-) + phosphoenolpyruvate <=> UDP-N-acetyl-3-O-(1-carboxylatovinyl)-alpha-D-glucosamine + phosphate | intracellular | 2.5.1.7 | Thexy_1065 or Thexy_2187 or Thexy_2331 | -
MNXR55984_i: UDP-N-acetyl-D-glucosamine:N-acetyl-alpha-D-muramyl(oyl-L-Ala-gamma-D-Glu-L-Lys-D-Ala-D-Ala)-diphosphoundecaprenol 4-beta-N-acetylglucosaminlytransferase | H(+) + undecaprenyldiphosphonato-N-acetyl-(N-acetylglucosaminyl)muramoyl-L-alanyl-gamma-D-glutamyl-L-lysyl-D-alanyl-D-alanine + UDP <=> undecaprenyldiphosphonato-N-acetylmuramoyl-L-alanyl-D-gamma-glutamyl-L-lysyl-D-alanyl-D-alanine + UDP-N-acetyl-alpha-D-glucosamine(2-) | intracellular | 2.4.1.227 | Thexy_1064 | -
MNXR59664_i: [poly-N-acetyl-D-glucosaminyl-(1->4)-(N-acetyl-D-muramoylpentapeptide)]-diphosphoundecaprenol:[N-acetyl-D-glucosaminyl-(1->4)-N-acetyl-D-muramoylpentapeptide]-diphosphoundecaprenol polysaccharidetransferase | [GlcNAc-(1->4)-Mur2Ac(oyl-L-Ala-g-D-Glu-A2pm-D-Ala-D-Ala)]n-diphosphoundecaprenol + Undecaprenyl diphosphate <=> [GlcNAc-(1->4)-Mur2Ac(oyl-L-Ala-g-D-Glu-A2pm-D-Ala-D-Ala)]n-diphosphoundecaprenol + N-acetylmuramoyl-L-alanyl-D-glutamyl-meso-2,6-diaminopimelyl-D-alanyl-D-alanine-diphosphoundecaprenyl-N-acetylglucosamine | intracellular | 2.4.1.129 | Thexy_0526 | -

Genes: Thexy_1060, Thexy_1059, Thexy_0143, Thexy_1062, Thexy_0178, Thexy_1065, Thexy_2187, Thexy_2331, Thexy_0610, Thexy_1097, Thexy_1064, Thexy_1061, Thexy_0526